MetaCyc:cyanide detoxification I in an organism or community that the file does not name
Subsystem of Model Exported from COBRA Toolbox (emilpaulitz/PCM), a genome-scale metabolic model of an organism or community that the file does not name. It holds 3 reactions.

- H2O, water + 3-Cyano-L-alanine + 0.447453 prot_standard → L-Asparagine in the chloroplast. L-asparagine hydro-lyase (3-cyanoalanine-forming) (EC 3.5.5.4, 4.2.1.65), no gene assigned. Evidence and GPR from Uniprot or BRENDA
- Cysteine + Hydrogen cyanide + 0.447453 prot_standard → H+, proton + 3-Cyano-L-alanine + Hydrosulfide in the chloroplast. L-cysteine hydrogen-sulfide-lyase (adding HCN) (EC 4.4.1.9), no gene assigned. Evidence and GPR from Uniprot or BRENDA
- H+, proton + 3-Cyano-L-alanine + Hydrosulfide + 0.447453 prot_standard → Cysteine + Hydrogen cyanide in the chloroplast. L-cysteine hydrogen-sulfide-lyase (adding HCN) (reversible) (EC 4.4.1.9), no gene assigned. Evidence and GPR from Uniprot or BRENDA